One subsystem of SRR9275062.asm1 (Gibbons-Lab/2021_microbiome_course_data), a genome-scale metabolic model of an organism or community that the file does not name: 27 reactions and 20 genes.
The model file names no subsystems; reactions are grouped by the subsystem or pathway that their identifiers have in BiGG, VMH, KEGG or MetaCyc, so a group may be only a fragment of its pathway.

1. Acireductone dioxygenase, EC 1.13.11.54
   1,2-Dihydroxy-5-(methylthio)pent-1-en-3-one + O2 → 4-Methylthio-2-oxobutanoate + Formate + H+  (cytosol)
   Rhea 24504, 24505; KEGG R07364; MetaNetX MNXR95227

2. Methionine transaminase, EC 2.6.1.5, 2.6.1.57
   4-Methylthio-2-oxobutanoate + L-Glutamate ⇌ 2-Oxoglutarate + H+ + L-Methionine  (cytosol)
   Genes: k141_105_21
   Rhea 25796, 25797; KEGG R07396; MetaNetX MNXR95923

3. Methionine adenosyltransferase, EC 2.5.1.6
   ATP + H2O + L-Methionine → S-Adenosyl-L-methionine + Phosphate + Diphosphate  (cytosol)
   Genes: k141_49_5
   Rhea 21080, 21081; KEGG R00177; MetaNetX MNXR101407

4. Homocysteine S-methyltransferase, EC 2.1.1.10
   S-Adenosyl-L-methionine + L-Homocysteine → S-Adenosyl-L-homocysteine + H+ + L-Methionine  (cytosol)
   Genes: k141_163_66 or k141_67_56
   Rhea 21820, 21821; KEGG R00650; MetaNetX MNXR100577

5. S-adenosylhomocysteine nucleosidase, EC 3.2.2.9
   S-Adenosyl-L-homocysteine + H2O → Adenine + S-Ribosyl-L-homocysteine  (cytosol)
   Genes: k141_104_83 or k141_67_51
   Rhea 17805, 17806; KEGG R00194; MetaNetX MNXR95625

6. S-ribosylhomocysteine cleavage enzyme, EC 4.4.1.21
   S-Ribosyl-L-homocysteine → 4,5-dihydroxy-2,3-pentanedione + L-Homocysteine  (cytosol)
   Genes: k141_104_84
   Rhea 17753, 17754; KEGG R01291; MetaNetX MNXR104026

7. Adenosylhomocysteinase, EC 3.3.1.1
   S-Adenosyl-L-homocysteine + H2O ⇌ Adenosine + L-Homocysteine  (cytosol)
   Genes: k141_104_83
   Rhea 21708, 21709; KEGG R00192; MetaNetX MNXR95492

8. Cystathionine beta synthase, EC 4.2.1.22
   L-Homocysteine + L-Serine → L-Cystathionine + H2O  (cytosol)
   Genes: k141_56_40
   Rhea 10112, 10113; KEGG R01290; MetaNetX MNXR97019

9. Cystathionine g lyase, EC 4.4.1.1
   L-Cystathionine + H2O → 2-Oxobutanoate + L-Cysteine + Ammonium  (cytosol)
   Genes: k141_137_11 or k141_75_19
   Rhea 14005, 14006; KEGG R01001; MetaNetX MNXR97012

10. Metb1 (rev), EC 2.5.1.48
   O Acetyl L homoserine + L-Cysteine ⇌ Acetate + L-Cystathionine + H+  (cytosol)
   Genes: k141_75_19
   Rhea 30931, 30932; KEGG R03217; MetaNetX MNXR95637

11. HCYSS2
   Acetate + H+ + L-Homocysteine + Sulfite + Oxidized thioredoxin → O Acetyl L homoserine + Reduced thioredoxin + Thiosulfate  (cytosol)
   Genes: k141_75_19

12. O acetylhomoserine  thiol  lyase, EC 2.5.1.49
   O Acetyl L homoserine + Methanethiol → Acetate + H+ + L-Methionine  (cytosol)
   Genes: k141_75_19 or (k141_137_11 and k141_56_40)
   Rhea 10048, 10049; KEGG R00651; MetaNetX MNXR95634

13. Methionine g lyase, EC 4.4.1.11
   H2O + L-Methionine → 2-Oxobutanoate + Methanethiol + Ammonium  (cytosol)
   Genes: k141_75_19
   Rhea 23800, 23801; KEGG R00654; MetaNetX MNXR101474

14. Methionine oxidation (spontaneous)
   Hydrogen peroxide + L-Methionine → H2O + L-Methionine Sulfoxide  (cytosol)
   Genes: none (spontaneous)
   MetaNetX MNXR101479

15. L-methionine-S-oxide reductase, EC 1.8.4.13, 1.8.4.14
   L-Methionine Sulfoxide + Reduced thioredoxin → H2O + L-Methionine + Oxidized thioredoxin  (cytosol)
   Genes: k141_126_38 or k141_128_3 or k141_60_88 or k141_86_29 or (k141_126_38 and k141_128_3) or (k141_126_38 and k141_168_29) or (k141_128_3 and k141_60_88) or (k141_168_29 and k141_60_88) or (k141_168_29 and k141_86_29)
   KEGG R02025; MetaNetX MNXR101484

16. Methionine oxidation 2 (spontaneous)
   Hydrogen peroxide + L-Methionine → H2O + L-methionine-R-sulfoxide  (cytosol)
   Genes: none (spontaneous)
   MetaNetX MNXR138590

17. L-methionine-R-sulfoxide reductase, EC 1.8.4.14
   L-methionine-R-sulfoxide + Reduced thioredoxin → H2O + L-Methionine + Oxidized thioredoxin  (cytosol)
   Genes: k141_126_38 or k141_60_88 or k141_86_29 or (k141_126_38 and k141_168_29) or (k141_168_29 and k141_60_88) or (k141_168_29 and k141_86_29)
   KEGG R07608; MetaNetX MNXR138594

18. MS_1
   L-Homocysteine + 5 Methyltetrahydropteroyltri L glutamate C25H36N8O12 ⇌ Tetrahydropteroyltri L glutamate C24H34N8O12 + L-Methionine  (cytosol)
   Genes: k141_21_113

19. O acetylhomoserine  thiol  lyase, EC 2.5.1.49
   O Acetyl L homoserine + Hydrogen sulfide → Acetate + H+ + L-Homocysteine  (cytosol)
   Genes: k141_137_11 or k141_75_19
   Rhea 27822, 27823; KEGG R01287; MetaNetX MNXR95631

20. Methionine synthase, EC 2.1.1.13
   5-Methyltetrahydrofolate + L-Homocysteine → H+ + L-Methionine + 5,6,7,8-Tetrahydrofolate  (cytosol)
   Genes: k141_163_66 or k141_96_44
   Rhea 11172, 11173; KEGG R00946; MetaNetX MNXR101481

21. O succinylhomoserine lyase  H2S, EC 2.5.1.-, 2.5.1.48
   Hydrogen sulfide + O-Succinyl-L-homoserine ⇌ L-Homocysteine + Succinate + H+  (cytosol)
   Genes: k141_75_19
   Rhea 27826, 27827; KEGG R01288; MetaNetX MNXR104382

22. O-succinylhomoserine lyase (H2S), EC 2.5.1.-, 2.5.1.48
   Hydrogen sulfide + O-Succinyl-L-homoserine ⇌ H+ + L-Homocysteine + Succinate  (cytosol)
   Genes: k141_75_19
   Rhea 27826, 27827; KEGG R01288; MetaNetX MNXR104382

23. Cystathionine b-lyase, EC 4.4.1.8
   L-Cystathionine + H2O → L-Homocysteine + Ammonium + Pyruvate  (cytosol)
   Genes: k141_0_26 or k141_137_11 or k141_153_59 or k141_75_19
   Rhea 13965, 13966; KEGG R01286; MetaNetX MNXR96469

24. O-succinylhomoserine lyase (L-cysteine), EC 2.5.1.48
   L-Cysteine + O-Succinyl-L-homoserine → L-Cystathionine + H+ + Succinate  (cytosol)
   Genes: k141_137_11 or k141_75_19
   Rhea 20397, 20398; KEGG R03260; MetaNetX MNXR104380

25. Homoserine O trans acetylase, EC 2.3.1.31
   Acetyl-CoA + L-Homoserine → O Acetyl L homoserine + CoA  (cytosol)
   Genes: k141_0_50 or k141_75_19
   Rhea 13701, 13702; KEGG R01776; MetaNetX MNXR100736

26. Homoserine O-succinyltransferase, EC 2.3.1.46
   L-Homoserine + Succinyl-CoA → CoA + O-Succinyl-L-homoserine  (cytosol)
   Genes: k141_0_50
   Rhea 22008, 22009; KEGG R01777; MetaNetX MNXR100741

27. O succinylhomoserine lyase  elimination   reversible, EC 2.5.1.48, 4.2.99.9
   H2O + O-Succinyl-L-homoserine → 2-Oxobutanoate + H+ + Ammonium + Succinate  (cytosol)
   Genes: k141_75_19
   KEGG R00999; MetaNetX MNXR104384

Genes: k141_104_83, k141_67_51, k141_75_19, k141_137_11, k141_56_40, k141_105_21, k141_0_26, k141_153_59, k141_163_66, k141_67_56, k141_0_50, k141_49_5, k141_96_44, k141_126_38, k141_128_3, k141_60_88, k141_86_29, k141_168_29, k141_21_113, k141_104_84

Subsystem: Methionine Metabolism